Xylene degradation in Methylobacterium extorquens (strain DSM 5838 / DM4)
Subsystem of Path2Models BMID000000140654, a genome-scale metabolic model of Methylobacterium extorquens (strain DSM 5838 / DM4). It holds 5 reactions and 2 genes.
The model assigns no subsystems; reactions are grouped by the KEGG pathway of their KEGG reaction, so a group may be only a fragment of its pathway. Arrows are two-way because the pipeline did not curate directions.

- H(+) + NADH(2-) + dioxygen + p-cumate <-> cis-5,6-dihydroxy-4-isopropylcyclohexa-1,3-dienecarboxylate + NAD(+) in the intracellular. R05247 (EC 1.13.11.-, 1.14.12.-), encoded by METD_RS04940 [METDI1124]. KEGG R05247.
- H(+) + NADH(2-) + acetyl-CoA(4-) <-> CoA + acetaldehyde + NAD(+) in the intracellular. acetaldehyde:NAD+ oxidoreductase (CoA-acetylating) (EC 1.2.1.10), no gene assigned. KEGG R00228.
- 2-Hydroxy-5-methyl-cis,cis-muconate <-> 5-methyl-2-oxo-3-hexene-1,6-dioate in the intracellular. 2-Hydroxy-5-methyl-cis,cis-muconate 2-Oxo-5-methyl-cis-muconate isomerase (EC 5.3.2.-), encoded by METD_RS20945 [METDI4610]. KEGG R05389.
- 2-Hydroxy-cis-hex-2,4-dienoate + H2O <-> 4-hydroxy-2-oxohexanoate in the intracellular. R05297 (EC 4.2.1.132, 4.2.1.80), no gene assigned. KEGG R05297, R05864.
- pyruvate + propanal <-> 4-hydroxy-2-oxohexanoate in the intracellular. R05298 (EC 4.1.3.-, 4.1.3.39), no gene assigned. KEGG R05298.

Genes: METD_RS04940, METD_RS20945